Transport, Outer Membrane in an organism or community that the file does not name
Subsystem of E3R09 (sirno/niche_expansion_data), a genome-scale metabolic model of an organism or community that the file does not name. It holds 25 reactions and 12 genes.
The model file names no subsystems; reactions are grouped by the subsystem or pathway that their identifiers have in BiGG, VMH, KEGG or MetaCyc, so a group may be only a fragment of its pathway.

reaction | equation | compartment | EC | gene rule | PMID
1,4-alpha-D-glucan transport via diffusion (extracellular to periplasm) irreversible | 1,4-alpha-D-glucan [extracellular space] → 1,4-alpha-D-glucan [periplasm] | several | 2.4.1.161 | - | -
3-methylbutanoic acid transport via diffusion (extracellular to periplasm) | 3-Methylbutanoic acid [extracellular space] ⇌ 3-Methylbutanoic acid [periplasm] | several | - | SEED_fig_6666666_289261_peg_1697 or SEED_fig_6666666_289261_peg_595 | -
Arsenate transporter (extracellular to periplasm) | Arsenate [extracellular space] ⇌ Arsenate [periplasm] | several | - | SEED_fig_6666666_289261_peg_1697 or SEED_fig_6666666_289261_peg_595 | -
Butanol transport via diffusion (extracellular to periplasm) | Butanol [extracellular space] ⇌ Butanol [periplasm] | several | - | SEED_fig_6666666_289261_peg_1697 or SEED_fig_6666666_289261_peg_595 | -
CHOLS LPAREN ex RPAREN | Choline sulfate [extracellular space] ⇌ Choline sulfate [periplasm] | several | - | SEED_fig_6666666_289261_peg_2796 | -
Chloramphenicol transport via TolC system | Chloramphenicol [periplasm] + H+ [periplasm] → H+ [cytosol] + Chloramphenicol [extracellular space] | several | - | SEED_fig_6666666_289261_peg_3159 or SEED_fig_6666666_289261_peg_3428 or (SEED_fig_6666666_289261_peg_3158 and SEED_fig_6666666_289261_peg_3159) or (SEED_fig_6666666_289261_peg_3159 and SEED_fig_6666666_289261_peg_3428) | -
Cromate transport via diffusion (extracellular to periplasm) | Chromate [extracellular space] ⇌ Chromate [periplasm] | several | - | SEED_fig_6666666_289261_peg_1697 or SEED_fig_6666666_289261_peg_595 | -
Doxorubicin transport via TolC system | Doxorubicin [periplasm] + H+ [periplasm] → H+ [cytosol] + Doxorubicin [extracellular space] | several | - | SEED_fig_6666666_289261_peg_3159 or SEED_fig_6666666_289261_peg_3428 or (SEED_fig_6666666_289261_peg_3158 and SEED_fig_6666666_289261_peg_3159) or (SEED_fig_6666666_289261_peg_3159 and SEED_fig_6666666_289261_peg_3428) | -
Ferric-dicitrate transport via ton system (extracellular) | Fe(III)dicitrate [extracellular space] + H+ [periplasm] → H+ [cytosol] + Fe(III)dicitrate [periplasm] | several | - | SEED_fig_6666666_289261_peg_2418 or SEED_fig_6666666_289261_peg_815 | -
Fe-enterobactin transport via ton system (extracellular) | Fe-enterobactin [extracellular space] + H+ [periplasm] → H+ [cytosol] + Fe-enterobactin [periplasm] | several | - | SEED_fig_6666666_289261_peg_3110 or SEED_fig_6666666_289261_peg_815 or (SEED_fig_6666666_289261_peg_3110 and SEED_fig_6666666_289261_peg_815) | -
Ferrioxamine B fe transport via diffusion extracellular to periplasm | Ferrioxamine-B-fe [extracellular space] ⇌ Ferrioxamine-B-fe [periplasm] | several | - | - | -
Fusidic acid transport via TolC system | Fusidic acid [periplasm] + H+ [periplasm] → H+ [cytosol] + Fusidic acid [extracellular space] | several | - | SEED_fig_6666666_289261_peg_3159 or SEED_fig_6666666_289261_peg_3428 or (SEED_fig_6666666_289261_peg_3158 and SEED_fig_6666666_289261_peg_3159) or (SEED_fig_6666666_289261_peg_3159 and SEED_fig_6666666_289261_peg_3428) | -
Guanine transport via diffusion (extracellular to periplasm) | Guanine [extracellular space] ⇌ Guanine [periplasm] | several | - | SEED_fig_6666666_289261_peg_1697 or SEED_fig_6666666_289261_peg_595 | -
4-hydroxyphenylacetate transport via diffusion (extracellular to periplasm) | 4-Hydroxyphenylacetate [extracellular space] ⇌ 4-Hydroxyphenylacetate [periplasm] | several | - | SEED_fig_6666666_289261_peg_2407 | -
Isobutyrate transport via diffusion (extracellular to periplasm) | Isobutyrate [extracellular space] ⇌ Isobutyrate [periplasm] | several | - | SEED_fig_6666666_289261_peg_1697 or SEED_fig_6666666_289261_peg_595 | -
Minocycline transport via TolC system | H+ [periplasm] + Minocycline [periplasm] → H+ [cytosol] + Minocycline [extracellular space] | several | - | SEED_fig_6666666_289261_peg_3159 or SEED_fig_6666666_289261_peg_3428 or (SEED_fig_6666666_289261_peg_3158 and SEED_fig_6666666_289261_peg_3159) or (SEED_fig_6666666_289261_peg_3159 and SEED_fig_6666666_289261_peg_3428) | -
Oxalate:Formate antiporter (extracellular to periplasm) | Oxalate [extracellular space] ⇌ Oxalate [periplasm] | several | - | SEED_fig_6666666_289261_peg_1697 or SEED_fig_6666666_289261_peg_595 | -
Protoheme transport irreversible out via diffusion (periplasm to extracellular) | Protoheme [periplasm] → Protoheme [extracellular space] | several | - | - | -
Salmochelin S4 Fe III transport via ton system extracellular | H+ [periplasm] + Salmochelin-S4-Fe-III [extracellular space] → H+ [cytosol] + Salmochelin-S4-Fe-III [periplasm] | several | - | SEED_fig_6666666_289261_peg_1648 or SEED_fig_6666666_289261_peg_815 or (SEED_fig_6666666_289261_peg_1648 and SEED_fig_6666666_289261_peg_815) or (SEED_fig_6666666_289261_peg_504 and SEED_fig_6666666_289261_peg_815) | -
Toluene  outer membrane porin transport | Toluene [extracellular space] ⇌ Toluene [periplasm] | several | - | SEED_fig_6666666_289261_peg_1697 or SEED_fig_6666666_289261_peg_595 | -
Tetracycline transport via TolC system | H+ [periplasm] + Tetracycline [periplasm] → H+ [cytosol] + Tetracycline [extracellular space] | several | - | SEED_fig_6666666_289261_peg_3159 or SEED_fig_6666666_289261_peg_3428 or (SEED_fig_6666666_289261_peg_3158 and SEED_fig_6666666_289261_peg_3159) or (SEED_fig_6666666_289261_peg_3159 and SEED_fig_6666666_289261_peg_3428) | -
Novobiocin transport via diffusion (extracellular to periplasm) | Novobiocin [extracellular space] ⇌ Novobiocin [periplasm] | several | - | none (spontaneous) | -
Novobiocin transport via TolC system | H+ [periplasm] + Novobiocin [periplasm] → H+ [cytosol] + Novobiocin [extracellular space] | several | - | SEED_fig_6666666_289261_peg_3159 or SEED_fig_6666666_289261_peg_3428 or (SEED_fig_6666666_289261_peg_3158 and SEED_fig_6666666_289261_peg_3159) or (SEED_fig_6666666_289261_peg_3159 and SEED_fig_6666666_289261_peg_3428) | -
Rifampin transport via diffusion (extracellular to periplasm) | Rifampin [extracellular space] ⇌ Rifampin [periplasm] | several | - | none (spontaneous) | -
Rifampin transport via TolC system | H+ [periplasm] + Rifampin [periplasm] → H+ [cytosol] + Rifampin [extracellular space] | several | - | SEED_fig_6666666_289261_peg_3159 or SEED_fig_6666666_289261_peg_3428 or (SEED_fig_6666666_289261_peg_3158 and SEED_fig_6666666_289261_peg_3159) or (SEED_fig_6666666_289261_peg_3159 and SEED_fig_6666666_289261_peg_3428) | -

Genes: SEED_fig_6666666_289261_peg_1697, SEED_fig_6666666_289261_peg_595, SEED_fig_6666666_289261_peg_2796, SEED_fig_6666666_289261_peg_3159, SEED_fig_6666666_289261_peg_3428, SEED_fig_6666666_289261_peg_3158, SEED_fig_6666666_289261_peg_2418, SEED_fig_6666666_289261_peg_815, SEED_fig_6666666_289261_peg_3110, SEED_fig_6666666_289261_peg_2407, SEED_fig_6666666_289261_peg_1648, SEED_fig_6666666_289261_peg_504